TCA cycle I (prokaryotic) in an organism or community that the file does not name
Subsystem of output_orthofinder_from_UTI89 (PaulineGHG/aucomana), a genome-scale metabolic model of an organism or community that the file does not name. It holds 9 reactions and 24 genes.

1. fumarate hydratase class II (FUMHYDR-RXN)
   (S)-malate <-> H2O + fumarate  (cytosol)
   Genes: (SF1635) or (SF4101) or (SF1634)

2. fumarate reductase 13 kDa hydrophobic protein (RXN-14971)
   an electron-transfer quinone + succinate <-> an electron-transfer quinol + fumarate  (cytosol)
   Genes: (SF4311) or (SF0574) or (SF0109) or (SF0576) or (SF4309) or (SF0575) or (SF0573) or (SF4310)

3. malate dehydrogenase (MALATE-DEH-RXN)
   (S)-malate + NAD+ <-> oxaloacetate + NADH + H+  (cytosol)
   Genes: (SF0751) or (SF3619) or (SF1746) or (SF3276)

4. putative citrate synthase (CITSYN-RXN)
   acetyl-CoA + H2O + oxaloacetate -> citrate + CoA + H+  (cytosol)
   Genes: SF0577

5. aconitate hydratase 2 (ACONITATEDEHYDR-RXN)
   citrate <-> cis-aconitate + H2O  (cytosol)
   Genes: (SF0892) or (SF0115) or (SF1280)

6. cis-aconitate hydratase (ACONITATEHYDR-RXN)
   cis-aconitate + H2O <-> D-threo-isocitrate  (cytosol)
   Genes: (SF0892) or (SF0115) or (SF1280)

7. NADP Isocitrate dehydrogenase (ISOCITDEH-RXN)
   D-threo-isocitrate + NADP+ <-> 2-oxoglutarate + CO2 + NADPH  (cytosol)
   Genes: SF1155

8. 2-oxoglutarate dehydrogenase complex (2OXOGLUTARATEDEH-RXN)
   2-oxoglutarate + CoA + NAD+ -> succinyl-CoA + CO2 + NADH  (cytosol)
   Genes: (SF0113) or (SF0571)

9. succinyl-CoA synthetase (SUCCCOASYN-RXN)
   succinate + CoA + ATP <-> succinyl-CoA + ADP + phosphate  (cytosol)
   Genes: (SF0568) or (SF0569) or (SF0568)